2-methyl-branched fatty acid beta-oxidation in an organism or community that the file does not name
Subsystem of 380_genome (pavan-kumar-s/community_modelling), a genome-scale metabolic model of an organism or community that the file does not name. It holds 41 reactions and 6 genes.

1. Succinyl-CoA:acetyl-CoA C-acyltransferase (rxn00598_c0), EC 2.3.1.9, 2.3.1.16
   CoA + 3-Oxoadipyl-CoA => Acetyl-CoA + Succinyl-CoA  (cytosol)
   Genes: NODE_1_46830_45661 or NODE_2_481451_482608 or NODE_2_312418_313575

2. acetyl-CoA:propanoyl-CoA 2-C-acetyltransferase (rxn00676_c0), EC 2.3.1.9, 2.3.1.16
   Acetyl-CoA + Propionyl-CoA <=> CoA + 2-Methylacetoacetyl-CoA  (cytosol)
   Genes: NODE_1_46830_45661 or NODE_2_481451_482608 or NODE_2_312418_313575

3. butanoyl-CoA:acetyl-CoA C-butanoyltransferase (rxn00874_c0), EC 2.3.1.9, 2.3.1.16
   Acetyl-CoA + Butyryl-CoA <=> CoA + 3-Oxohexanoyl-CoA  (cytosol)
   Genes: NODE_1_46830_45661 or NODE_2_481451_482608 or NODE_2_312418_313575

4. (S)-Hydroxyhexanoyl-CoA:NAD+ oxidoreductase (rxn03249_c0), EC 1.1.1.35
   NAD + (S)-Hydroxyhexanoyl-CoA <=> H+ + NADH + 3-Oxohexanoyl-CoA  (cytosol)
   Genes: NODE_1_44834_44001 or NODE_2_480521_481351

5. Octanoyl-CoA:acetyl-CoA C-acyltransferase (rxn02680_c0), EC 2.3.1.9, 2.3.1.16
   Acetyl-CoA + Octanoyl-CoA <=> CoA + 3-Oxodecanoyl-CoA  (cytosol)
   Genes: NODE_1_46830_45661 or NODE_2_481451_482608 or NODE_2_312418_313575

6. (S)-Hydroxydecanoyl-CoA:NAD+ oxidoreductase (rxn03244_c0), EC 1.1.1.35
   NAD + (S)-Hydroxydecanoyl-CoA <=> H+ + NADH + 3-Oxodecanoyl-CoA  (cytosol)
   Genes: NODE_1_44834_44001 or NODE_2_480521_481351

7. myristoyl-CoA:acetylCoA C-myristoyltransferase (rxn02804_c0), EC 2.3.1.9, 2.3.1.16
   Acetyl-CoA + Myristoyl-CoA <=> CoA + 3-Oxopalmitoyl-CoA  (cytosol)
   Genes: NODE_1_46830_45661 or NODE_2_481451_482608 or NODE_2_312418_313575

8. (S)-3-Hydroxyhexadecanoyl-CoA:NAD+ oxidoreductase (rxn03239_c0), EC 1.1.1.35
   NAD + (S)-3-Hydroxyhexadecanoyl-CoA <=> H+ + NADH + 3-Oxopalmitoyl-CoA  (cytosol)
   Genes: NODE_1_44834_44001 or NODE_2_480521_481351

9. Decanoyl-CoA:acetyl-CoA C-acyltransferase (rxn03243_c0), EC 2.3.1.9, 2.3.1.16
   Acetyl-CoA + Decanoyl-CoA <=> CoA + 3-Oxododecanoyl-CoA  (cytosol)
   Genes: NODE_1_46830_45661 or NODE_2_481451_482608 or NODE_2_312418_313575

10. (S)-3-Hydroxydodecanoyl-CoA:NAD+ oxidoreductase (rxn03242_c0), EC 1.1.1.35
   NAD + (S)-3-Hydroxydodecanoyl-CoA <=> H+ + NADH + 3-Oxododecanoyl-CoA  (cytosol)
   Genes: NODE_1_44834_44001 or NODE_2_480521_481351

11. Hexanoyl-CoA:acetyl-CoA C-acyltransferase (rxn03248_c0), EC 2.3.1.9, 2.3.1.16
   Acetyl-CoA + Hexanoyl-CoA <=> CoA + 3-Oxooctanoyl-CoA  (cytosol)
   Genes: NODE_1_46830_45661 or NODE_2_481451_482608 or NODE_2_312418_313575

12. (S)-Hydroxyoctanoyl-CoA:NAD+ oxidoreductase (rxn03246_c0), EC 1.1.1.35
   NAD + (S)-Hydroxyoctanoyl-CoA <=> H+ + NADH + 3-Oxooctanoyl-CoA  (cytosol)
   Genes: NODE_1_44834_44001 or NODE_2_480521_481351

13. rxn03796 (rxn03796_c0), EC 2.3.1.9, 2.3.1.16
   CoA + Benzoyl acetyl-CoA <=> H+ + Acetyl-CoA + Benzoyl-CoA  (cytosol)
   Genes: NODE_1_46830_45661 or NODE_2_481451_482608 or NODE_2_312418_313575

14. Acyl-CoA:acetyl-CoA C-acyltransferase (rxn05831_c0), EC 2.3.1.9, 2.3.1.16
   Acetyl-CoA + Acyl-CoA <=> CoA + 3-Oxoacyl-CoA  (cytosol)
   Genes: NODE_1_46830_45661 or NODE_2_481451_482608 or NODE_2_312418_313575

15. (3S)-3-Hydroxyacyl-CoA:NAD+ oxidoreductase (rxn06037_c0), EC 1.1.1.35
   NAD + (S)-3-Hydroxyacyl-CoA <=> H+ + NADH + 3-Oxoacyl-CoA  (cytosol)
   Genes: NODE_1_44834_44001 or NODE_2_480521_481351

16. Lauroyl-CoA:acetyl-CoA C-acyltransferase (rxn06510_c0), EC 2.3.1.9, 2.3.1.16
   Acetyl-CoA + Lauroyl-CoA <=> CoA + 3-Oxotetradecanoyl-CoA  (cytosol)
   Genes: NODE_1_46830_45661 or NODE_2_481451_482608 or NODE_2_312418_313575

17. (S)-3-Hydroxytetradecanoyl-CoA:NAD+ oxidoreductase (rxn06777_c0), EC 1.1.1.35
   H+ + NADH + 3-Oxotetradecanoyl-CoA => NAD + (S)-3-Hydroxytetradecanoyl-CoA  (cytosol)
   Genes: NODE_1_44834_44001 or NODE_2_480521_481351

18. rxn07681 (rxn07681_c0), EC 2.3.1.9, 2.3.1.16
   Acetyl-CoA + OPC6-CoA <=> CoA + 3-Oxo-OPC8-CoA  (cytosol)
   Genes: NODE_1_46830_45661 or NODE_2_481451_482608 or NODE_2_312418_313575

19. rxn07680 (rxn07680_c0), EC 1.1.1.35
   NAD + 3-Hydroxy-OPC8-CoA <=> H+ + NADH + 3-Oxo-OPC8-CoA  (cytosol)
   Genes: NODE_1_44834_44001 or NODE_2_480521_481351

20. rxn07685 (rxn07685_c0), EC 2.3.1.9, 2.3.1.16
   Acetyl-CoA + OPC4-CoA <=> CoA + 3-Oxo-OPC6-CoA  (cytosol)
   Genes: NODE_1_46830_45661 or NODE_2_481451_482608 or NODE_2_312418_313575

21. rxn07684 (rxn07684_c0), EC 1.1.1.35
   NAD + 3-Hydroxy-OPC6-CoA <=> H+ + NADH + 3-Oxo-OPC6-CoA  (cytosol)
   Genes: NODE_1_44834_44001 or NODE_2_480521_481351

22. rxn07689 (rxn07689_c0), EC 2.3.1.9, 2.3.1.16
   Acetyl-CoA + (+)-7-Isojasmonic acid CoA <=> CoA + 3-Oxo-OPC4-CoA  (cytosol)
   Genes: NODE_1_46830_45661 or NODE_2_481451_482608 or NODE_2_312418_313575

23. rxn07688 (rxn07688_c0), EC 1.1.1.35
   NAD + 3-Hydroxy-OPC4-CoA <=> H+ + NADH + 3-Oxo-OPC4-CoA  (cytosol)
   Genes: NODE_1_44834_44001 or NODE_2_480521_481351

24. rxn07727 (rxn07727_c0), EC 2.3.1.9, 2.3.1.16
   Acetyl-CoA + (4Z,7Z,10Z,13Z,16Z,19Z)-Docosahexaenoyl-CoA <=> CoA + (6Z,9Z,12Z,15Z,18Z,21Z)-3-Oxotetracosahexa-6,9,12,15,18,21-enoyl-CoA  (cytosol)
   Genes: NODE_1_46830_45661 or NODE_2_481451_482608 or NODE_2_312418_313575

25. rxn07743 (rxn07743_c0), EC 2.3.1.9, 2.3.1.16
   Acetyl-CoA + (4Z,7Z,10Z,13Z,16Z)-Docosapentaenoyl-CoA <=> CoA + (6Z,9Z,12Z,15Z,18Z)-3-Oxotetracosapenta-6,9,12,15,18-enoyl-CoA  (cytosol)
   Genes: NODE_1_46830_45661 or NODE_2_481451_482608 or NODE_2_312418_313575

26. 7-methyl-3-oxo-6-octenoyl-CoA:acetyl-CoA C-acyltransferase (rxn07880_c0), EC 2.3.1.9, 2.3.1.16
   CoA + 7-Methyl-3-oxo-6-octenoyl-CoA <=> Acetyl-CoA + 5-Methylhex-4-enoyl-CoA  (cytosol)
   Genes: NODE_1_46830_45661 or NODE_2_481451_482608 or NODE_2_312418_313575

27. 3-methylcrotonyl-CoA:acetyl-CoA C-acyltransferase (rxn07884_c0), EC 2.3.1.9, 2.3.1.16
   CoA + 5-Methyl-3-oxo-4-hexenoyl-CoA <=> H+ + Acetyl-CoA + Dimethylacryloyl-CoA  (cytosol)
   Genes: NODE_1_46830_45661 or NODE_2_481451_482608 or NODE_2_312418_313575

28. (S)-3-Hydroxybutanoyl-CoA:NAD+ oxidoreductase (rxn01451_c0), EC 1.1.1.35
   NAD + (S)-3-Hydroxybutyryl-CoA <=> H+ + NADH + Acetoacetyl-CoA  (cytosol)
   Genes: NODE_1_44834_44001 or NODE_2_480521_481351

29. 3-Hydroxypropionyl-CoA hydro-lyase (rxn02181_c0), EC 4.2.1.116
   3-Hydroxypropanoyl-CoA <=> H2O + Acrylyl-CoA  (cytosol)

30. 2-methyl-branched-chain-acyl-CoA:NAD+ 2-oxidoreductase (rxn02267_c0), EC 1.3.8.5, 1.3.1.52
   H+ + NADH + Tiglyl-CoA => NAD + 2-Methylbutyryl-CoA  (cytosol)
   Genes: NODE_1_49846_48698

31. Hexanoyl-CoA:(acceptor) 2,3-oxidoreductase (rxn03251_c0), EC 1.3.8.1
   H+ + FAD + Hexanoyl-CoA <=> FADH2 + (2E)-Hexenoyl-CoA  (cytosol)
   Genes: NODE_1_49846_48698

32. 3alpha,7alpha,24-trihydroxy-5beta-cholestanoyl-CoA:NAD+ oxidoreductase (rxn03287_c0), EC 1.1.1.35
   NAD + 3alpha,7alpha,24-Trihydroxy-5beta-cholestanoyl-CoA <=> H+ + NADH + 3alpha,7alpha-Dihydroxy-5beta-24-oxocholestanoyl-CoA  (cytosol)
   Genes: NODE_1_44834_44001 or NODE_2_480521_481351

33. acetyl-CoA C-acyltransferase, putative / 3-ketoacyl-CoA thiolase, putative (rxn03288_c0), EC 2.3.1.9, 2.3.1.16
   CoA + 3alpha,7alpha-Dihydroxy-5beta-24-oxocholestanoyl-CoA => Propionyl-CoA + Chenodeoxyglycocholoyl-CoA  (cytosol)
   Genes: NODE_1_46830_45661 or NODE_2_481451_482608 or NODE_2_312418_313575

34. 3alpha,7alpha,12alpha,24-tetrahydroxy-5beta-cholestanoyl-CoA:NAD+ oxidoreductase (rxn03289_c0), EC 1.1.1.35
   NAD + 3alpha,7alpha,12alpha,24-Tetrahydroxy-5beta-cholestanoyl-CoA <=> H+ + NADH + 3alpha,7alpha,12alpha-Trihydroxy-5beta-24-oxocholestanoyl-CoA  (cytosol)
   Genes: NODE_1_44834_44001 or NODE_2_480521_481351

35. 3alpha,7alpha,12alpha,24-tetrahydroxy-5beta-cholestanoyl-CoA:NAD+ oxidoreductase (rxn15495_c0), EC 1.1.1.35
   NAD + (24R,25R)-3alpha,7alpha,12alpha,24-Tetrahydroxy-5beta-cholestan-26- oyl-CoA <=> H+ + NADH + 3alpha,7alpha,12alpha-Trihydroxy-5beta-24-oxocholestanoyl-CoA  (cytosol)
   Genes: NODE_1_44834_44001 or NODE_2_480521_481351

36. (3S)-3-Hydroxyacyl-CoA:NAD+ oxidoreductase (rxn03860_c0), EC 1.1.1.35
   NAD + (Hydroxymethylphenyl)succinyl-CoA <=> H+ + NADH + Benzoylsuccinyl-CoA  (cytosol)
   Genes: NODE_1_44834_44001 or NODE_2_480521_481351

37. (S)-3-hydroxyacyl-CoA:NAD+ oxidoreductase (rxn04750_c0), EC 1.1.1.35
   H+ + NADH + 3-Oxoadipyl-CoA => NAD + (3S)-3-Hydroxyadipyl-CoA  (cytosol)
   Genes: NODE_1_44834_44001 or NODE_2_480521_481351

38. 3-hydroxy-5-methylhex-4-enoyl-CoA:NAD+ oxidoreductase (rxn07883_c0), EC 1.1.1.35
   NAD + 3-Hydroxy-5-methylhex-4-enoyl-CoA <=> H+ + NADH + 5-Methyl-3-oxo-4-hexenoyl-CoA  (cytosol)
   Genes: NODE_1_44834_44001 or NODE_2_480521_481351

39. 3-hydroxyacyl-CoA dehydrogenase (3-oxooctadecanoyl-CoA) (rxn08700_c0), EC 1.1.1.35
   NAD + (S)-3-Hydroxyoctadecanoyl-CoA => H+ + NADH + 3-Oxostearoyl-CoA  (cytosol)
   Genes: NODE_1_44834_44001 or NODE_2_480521_481351

40. 3-ketoacyl-CoA thiolase (rxn08767_c0), EC 2.3.1.9, 2.3.1.16
   CoA + 3-Oxostearoyl-CoA => H+ + Acetyl-CoA + Palmitoyl-CoA  (cytosol)
   Genes: NODE_1_46830_45661 or NODE_2_481451_482608 or NODE_2_312418_313575

41. 3-Hydroxy-2-methylpropanoate:NAD+ oxidoreductase (rxn15510_c0), EC 1.1.1.35
   NAD + (2R)-3-hydroxy-2-methylpropanoate <=> H+ + NADH + (2S)-2-methyl-3-oxopropanoate  (cytosol)
   Genes: NODE_1_44834_44001 or NODE_2_480521_481351